# Metabolic pathways - Pseudoalteromonas sp. A25 (part 7 of 7)
KEGG pathway psaz01100
Organism: Pseudoalteromonas sp. A25 (Prokaryotes > Bacteria > other Gammaproteobacteria > Pseudoalteromonas)
Genes are placed on KEGG's reference pathway by orthology. The organism may not use every step.

[Further reactions]
* Reduced FMN <=> Prenylated FMNH2. Dimethylallyl phosphate + Reduced FMN <=> Prenylated FMNH2 + Orthophosphate (R11225, EC 2.5.1.129). Catalysed by flavin prenyltransferase: ubiX.
* S-(Hydroxymethyl)glutathione <=> S-Formylglutathione. S-(Hydroxymethyl)glutathione + NAD+ <=> S-Formylglutathione + NADH + H+ (R06983, EC 1.1.1.284). Catalysed by S-(hydroxymethyl)glutathione dehydrogenase / alcohol dehydrogenase: frmA.
* S-Formylglutathione <=> Formate. S-Formylglutathione + H2O <=> Formate + Glutathione (R00527, EC 3.1.2.12). Catalysed by S-formylglutathione hydrolase: yeiG (PA25_13950).
* Dopamine <=> 3,4-Dihydroxyphenylacetaldehyde. Dopamine + H2O + Oxygen <=> 3,4-Dihydroxyphenylacetaldehyde + Ammonia + Hydrogen peroxide (R04300, EC 1.4.3.4). Catalysed by monoamine oxidase: PA25_36270.
* 3-Methoxytyramine <=> 3-Methoxy-4-hydroxyphenylacetaldehyde. 3-Methoxytyramine + H2O + Oxygen <=> 3-Methoxy-4-hydroxyphenylacetaldehyde + Hydrogen peroxide + Ammonia (R04890, EC 1.4.3.4). Catalysed by monoamine oxidase: PA25_36270.
* 5-Oxoproline <=> L-Glutamate. ATP + 5-Oxoproline + 2 H2O <=> ADP + Orthophosphate + L-Glutamate (R00251, EC 3.5.2.9). Catalysed by 5-oxoprolinase (ATP-hydrolysing) subunit A: PA25_38670; 5-oxoprolinase (ATP-hydrolysing) subunit B: PA25_14250; 5-oxoprolinase (ATP-hydrolysing) subunit C: PA25_14240.
* Propanoate <=> Propanoyl-CoA. ATP + Propanoate + CoA <=> AMP + Diphosphate + Propanoyl-CoA (R00925, EC 6.2.1.1). Catalysed by acetyl-CoA synthetase: acsA.
* Propanoate <=> Propanoyl phosphate. ATP + Propanoate <=> ADP + Propanoyl phosphate (R01353, EC 2.7.2.1). Catalysed by acetate kinase: ackA.
* D-Tagatose 6-phosphate <=> D-Tagatose 1,6-bisphosphate. D-Tagatose 6-phosphate + ATP <=> D-Tagatose 1,6-bisphosphate + ADP (R03236, EC 2.7.1.11). Catalysed by 6-phosphofructokinase 1: pfkA.
* D-Tagatose 6-phosphate <=> D-Tagatose 1,6-bisphosphate. CTP + D-Tagatose 6-phosphate <=> CDP + D-Tagatose 1,6-bisphosphate (R03237, EC 2.7.1.11). Catalysed by 6-phosphofructokinase 1: pfkA.
* D-Tagatose 6-phosphate <=> D-Tagatose 1,6-bisphosphate. UTP + D-Tagatose 6-phosphate <=> UDP + D-Tagatose 1,6-bisphosphate (R03238, EC 2.7.1.11). Catalysed by 6-phosphofructokinase 1: pfkA.
* D-Tagatose 6-phosphate <=> D-Tagatose 1,6-bisphosphate. ITP + D-Tagatose 6-phosphate <=> IDP + D-Tagatose 1,6-bisphosphate (R03239, EC 2.7.1.11). Catalysed by 6-phosphofructokinase 1: pfkA.
* myo-Inositol 4-phosphate <=> myo-Inositol. myo-Inositol 4-phosphate + H2O <=> myo-Inositol + Orthophosphate (R01186, EC 3.1.3.25). Catalysed by myo-inositol-1(or 4)-monophosphatase: PA25_05470.
* N-Carbamoylputrescine <=> Putrescine. N-Carbamoylputrescine + H2O <=> Putrescine + CO2 + Ammonia (R01152, EC 3.5.1.53). Catalysed by N-carbamoylputrescine amidase: aguB (PA25_15120).
* L-Noradrenaline <=> 3,4-Dihydroxymandelaldehyde. L-Noradrenaline + H2O + Oxygen <=> 3,4-Dihydroxymandelaldehyde + Ammonia + Hydrogen peroxide (R02532, EC 1.4.3.4). Catalysed by monoamine oxidase: PA25_36270.
* 3,4-Dihydroxymandelaldehyde <=> L-Adrenaline. L-Adrenaline + H2O + Oxygen <=> 3,4-Dihydroxymandelaldehyde + Methylamine + Hydrogen peroxide (R02919, EC 1.4.3.4). Catalysed by monoamine oxidase: PA25_36270.
* L-Metanephrine <=> 3-Methoxy-4-hydroxyphenylglycolaldehyde. L-Metanephrine + H2O + Oxygen <=> 3-Methoxy-4-hydroxyphenylglycolaldehyde + Hydrogen peroxide + Methylamine (R04894, EC 1.4.3.4). Catalysed by monoamine oxidase: PA25_36270.
* 3,4-Dihydroxymandelaldehyde <=> 3,4-Dihydroxyphenylethyleneglycol. 3,4-Dihydroxyphenylethyleneglycol + NAD+ <=> 3,4-Dihydroxymandelaldehyde + NADH + H+ (R04880, EC 1.1.1.1). Catalysed by S-(hydroxymethyl)glutathione dehydrogenase / alcohol dehydrogenase: frmA.
* L-Normetanephrine <=> 3-Methoxy-4-hydroxyphenylglycolaldehyde. L-Normetanephrine + H2O + Oxygen <=> 3-Methoxy-4-hydroxyphenylglycolaldehyde + Ammonia + Hydrogen peroxide (R04893, EC 1.4.3.4). Catalysed by monoamine oxidase: PA25_36270.
* Creatinine <=> N-Methylhydantoin. Creatinine + H2O <=> N-Methylhydantoin + Ammonia (R02922, EC 3.5.4.21). Catalysed by cytosine/creatinine deaminase: PA25_38280.
* L-Glutamate 5-semialdehyde <=> L-Glutamate. L-Glutamate 5-semialdehyde + NAD+ + H2O <=> L-Glutamate + NADH + H+ (R00245, EC 1.2.1.88). Catalysed by RHH-type transcriptional regulator, proline utilization regulon repressor / proline dehydrogenase / delta 1-pyrroline-5-carboxylate dehydrogenase: putA.
* 3'-Phosphoadenylyl sulfate <=> Adenylyl sulfate. 3'-Phosphoadenylyl sulfate + H2O <=> Adenylyl sulfate + Orthophosphate (R00508, EC 3.1.3.7). Catalysed by 3'(2'), 5'-bisphosphate nucleotidase: cysQ_1 (PA25_01230), cysQ_2 (PA25_31220).
* sn-Glycerol 3-phosphate <=> Glycerone phosphate. sn-Glycerol 3-phosphate + NAD+ <=> Glycerone phosphate + NADH + H+ (R00842, EC 1.1.1.94). Catalysed by glycerol-3-phosphate dehydrogenase (NAD(P)+): gpsA (PA25_27050).
* sn-Glycerol 3-phosphate <=> Glycerone phosphate. sn-Glycerol 3-phosphate + NADP+ <=> Glycerone phosphate + NADPH + H+ (R00844, EC 1.1.1.94). Catalysed by glycerol-3-phosphate dehydrogenase (NAD(P)+): gpsA.
* sn-Glycerol 3-phosphate <=> 1-Acyl-sn-glycerol 3-phosphate. Acyl phosphate + sn-Glycerol 3-phosphate <=> 1-Acyl-sn-glycerol 3-phosphate + Orthophosphate (R12241, EC 2.3.1.275). Catalysed by acyl phosphate:glycerol-3-phosphate acyltransferase: plsY (PA25_07750).
* 1-Organyl-2-lyso-sn-glycero-3-phosphocholine <=> 1-Radyl-2-acyl-sn-glycero-3-phosphocholine. 1-Radyl-2-acyl-sn-glycero-3-phosphocholine + H2O <=> 1-Organyl-2-lyso-sn-glycero-3-phosphocholine + Carboxylate (R07387, EC 3.1.1.4). Catalysed by phospholipase A1/A2: PA25_30880.
* N-Acetyl-D-glucosamine 6-phosphate <=> D-Glucosamine 6-phosphate. N-Acetyl-D-glucosamine 6-phosphate + H2O <=> D-Glucosamine 6-phosphate + Acetate (R02059, EC 3.5.1.25). Catalysed by N-acetylglucosamine-6-phosphate deacetylase: nagA_2 (PA25_19990).
* 3-(Methylthio)propanoate <=> 1,2-Dihydroxy-5-(methylthio)pent-1-en-3-one. 1,2-Dihydroxy-5-(methylthio)pent-1-en-3-one + Oxygen <=> 3-(Methylthio)propanoate + Formate + CO (R07363, EC 1.13.11.53). Catalysed by 1,2-dihydroxy-3-keto-5-methylthiopentene dioxygenase: mtnD.
* 1-Aminocyclopropane-1-carboxylate <=> 2-Oxobutanoate. 1-Aminocyclopropane-1-carboxylate + H2O <=> 2-Oxobutanoate + Ammonia (R00997, EC 3.5.99.7). Catalysed by 1-aminocyclopropane-1-carboxylate deaminase: acdS (PA25_02660).
* Globotriaosylceramide <=> Globoside. H2O + Globoside <=> N-Acetyl-D-galactosamine + Globotriaosylceramide (R05963, EC 3.2.1.52). Catalysed by hexosaminidase: PA25_03490, PA25_11800.
* GM3 <=> GM2. GM2 + H2O <=> GM3 + N-Acetyl-D-galactosamine (R06004, EC 3.2.1.52). Catalysed by hexosaminidase: PA25_03490, PA25_11800.
* CDP-diacylglycerol <=> Phosphatidylglycerophosphate. CDP-diacylglycerol + sn-Glycerol 3-phosphate <=> CMP + Phosphatidylglycerophosphate (R01801, EC 2.7.8.5). Catalysed by CDP-diacylglycerol---glycerol-3-phosphate 3-phosphatidyltransferase: pgsA (PA25_20610).
* Phosphatidylglycerophosphate <=> Phosphatidylglycerol. Phosphatidylglycerophosphate + H2O <=> Phosphatidylglycerol + Orthophosphate (R02029, EC 3.1.3.27). Catalysed by phosphatidylglycerophosphatase A: pgpA (PA25_24180).
* D-Glucose 6-phosphate <=> D-Glucose. ATP + D-Glucose <=> ADP + D-Glucose 6-phosphate (R00299, EC 2.7.1.2). Catalysed by glucokinase: glk.
* D-Glucose 6-phosphate <=> D-Fructose 6-phosphate (R00771, EC 5.3.1.9). Catalysed by glucose-6-phosphate isomerase: pgi.
* Lactosylceramide sulfate <=> Gangliotriaosylceramide-II3 sulfate. Gangliotriaosylceramide-II3 sulfate + H2O <=> Lactosylceramide sulfate + N-Acetyl-D-galactosamine (R12963, EC 3.2.1.52). Catalysed by hexosaminidase: PA25_03490, PA25_11800.
* Glutathione <=> Cys-Gly. Glutathione + H2O <=> Cys-Gly + L-Glutamate (R00494, EC 3.4.19.13). Catalysed by gamma-glutamyltranspeptidase / glutathione hydrolase: ggt (PA25_16170).
* Cys-Gly <=> Glycine + L-Cysteine. Cys-Gly + H2O <=> L-Cysteine + Glycine (R00899, EC 3.4.11.1, 3.4.11.2, 3.4.11.23, 3.4.13.-). Catalysed by leucyl aminopeptidase: pepA1 (PA25_14260), PA25_24350, pepA2 (PA25_26610), PA25_34380; aminopeptidase N: pepN (PA25_17930); dipeptidase D: pepD (PA25_34370); PepB aminopeptidase: PA25_27140.
* Glutathione <=> (5-L-Glutamyl)-L-amino acid. Glutathione + L-Amino acid <=> Cys-Gly + (5-L-Glutamyl)-L-amino acid (R01262, EC 2.3.2.2). Catalysed by gamma-glutamyltranspeptidase / glutathione hydrolase: ggt.
* Glutathione <=> R-S-Glutathione. RX + Glutathione <=> Halide + R-S-Glutathione (R03522, EC 2.5.1.18). Catalysed by glutathione S-transferase: PA25_05930, PA25_09000, PA25_35420, PA25_37550, attY (PA25_39410).
* R-S-Glutathione <=> R-S-Cysteinylglycine. R-S-Glutathione + H2O <=> R-S-Cysteinylglycine + L-Glutamate (R03916, EC 2.3.2.2). Catalysed by gamma-glutamyltranspeptidase / glutathione hydrolase: ggt.
* R-S-Cysteinylglycine <=> S-Substituted L-cysteine. R-S-Cysteinylglycine + H2O <=> S-Substituted L-cysteine + Glycine (R04951, EC 3.4.11.1, 3.4.11.2, 3.4.11.23, 3.4.13.-). Catalysed by leucyl aminopeptidase: pepA1, PA25_24350, pepA2, PA25_34380; aminopeptidase N: pepN; dipeptidase D: pepD; PepB aminopeptidase: PA25_27140.
* Glutathione disulfide <=> Glutathione. 2 Glutathione + NADP+ <=> Glutathione disulfide + NADPH + H+ (R00115, EC 1.8.1.7). Catalysed by glutathione reductase (NADPH): PA25_05090.
* Glutathione disulfide <=> Glutathione. Hydrogen peroxide + 2 Glutathione <=> Glutathione disulfide + 2 H2O (R00274, EC 1.11.1.9). Catalysed by glutathione peroxidase: bsaA (PA25_00430), PA25_05950, PA25_17250.
* Glutathione disulfide <=> Glutathione. 2 Glutathione + ROOH <=> Glutathione disulfide + H2O + ROH (R12578, EC 1.11.1.27). Catalysed by glutaredoxin/glutathione-dependent peroxiredoxin: PA25_32730.
* Peptide <=> L-Proline. Peptide + H2O <=> L-Proline + Peptide (R00135, EC 3.4.11.5). Catalysed by proline iminopeptidase: pip (PA25_01860).
* 4-Hydroxy-2-oxoglutarate <=> Glyoxylate. 4-Hydroxy-2-oxoglutarate <=> Pyruvate + Glyoxylate (R00470, EC 4.1.3.42). Catalysed by 2-dehydro-3-deoxyphosphogluconate aldolase / (4S)-4-hydroxy-2-oxoglutarate aldolase: PA25_20900.
* L-Asparagine <=> L-Aspartate. ATP + L-Aspartate + Ammonia <=> AMP + Diphosphate + L-Asparagine (R00483, EC 6.3.1.1). Catalysed by aspartate--ammonia ligase: asnA (PA25_29170).
* L-Asparagine <=> L-Aspartate. L-Asparagine + H2O <=> L-Aspartate + Ammonia (R00485, EC 3.5.1.1). Catalysed by L-asparaginase: ansA (PA25_18470); L-asparaginase / beta-aspartyl-peptidase: iaaA (PA25_11830).
* L-Asparagine <=> L-Aspartate. ATP + L-Aspartate + L-Glutamine + H2O <=> AMP + Diphosphate + L-Asparagine + L-Glutamate (R00578, EC 6.3.5.4). Catalysed by asparagine synthase (glutamine-hydrolysing): asnB_1 (PA25_04100), asnB_2 (PA25_14200).
* ITP <=> IDP. ITP + H2O <=> IDP + Orthophosphate (R00719, EC 3.6.1.73). Catalysed by inosine/xanthosine triphosphatase: PA25_29240.
* ITP <=> IMP. ITP + H2O <=> IMP + Diphosphate (R00720, EC 3.6.1.66). Catalysed by XTP/dITP diphosphohydrolase: rdgB; nucleoside triphosphate diphosphatase: PA25_10190.
* ITP <=> IDP. ATP + IDP <=> ADP + ITP (R00722, EC 2.7.4.6). Catalysed by nucleoside-diphosphate kinase: ndk.
* Ethanol <=> Acetaldehyde. Ethanol + NAD+ <=> Acetaldehyde + NADH + H+ (R00754, EC 1.1.1.1). Catalysed by S-(hydroxymethyl)glutathione dehydrogenase / alcohol dehydrogenase: frmA.
* ADP-ribose <=> D-Ribose 5-phosphate. ADP-ribose + H2O <=> AMP + D-Ribose 5-phosphate (R01054, EC 3.6.1.13, 3.6.1.-). Catalysed by ADP-ribose diphosphatase: PA25_04790; ADP compounds hydrolase: nudE (PA25_01220).
* 2-Oxosuccinamate <=> Oxaloacetate. 2-Oxosuccinamate + H2O <=> Oxaloacetate + Ammonia (R00348, EC 3.5.1.3). Catalysed by omega-amidase: PA25_06470.
* 5-Methylcytosine <=> Thymine. 5-Methylcytosine + H2O <=> Thymine + Ammonia (R01411, EC 3.5.4.1). Catalysed by cytosine/creatinine deaminase: PA25_38280.
* Cob(I)alamin <=> Cobamide coenzyme. ATP + Cob(I)alamin <=> Triphosphate + Cobamide coenzyme (R01492, EC 2.5.1.17). Catalysed by cob(I)alamin adenosyltransferase: PA25_06970.
* Deoxycytidine <=> dCMP. dCMP + H2O <=> Deoxycytidine + Orthophosphate (R01664, EC 3.1.3.5, 3.1.3.-). Catalysed by 5'/3'-nucleotidase: surE; pyrimidine 5'-nucleotidase: PA25_29250; 5'-nucleotidase / UDP-sugar diphosphatase: ushA.
* Pyridoxal <=> Pyridoxamine. Pyridoxamine + H2O + Oxygen <=> Pyridoxal + Ammonia + Hydrogen peroxide (R01710, EC 1.4.3.5). Catalysed by pyridoxamine 5'-phosphate oxidase: pdxH.
* Pyridoxal <=> Pyridoxine. Pyridoxine + Oxygen <=> Pyridoxal + Hydrogen peroxide (R01711, EC 1.4.3.5). Catalysed by pyridoxamine 5'-phosphate oxidase: pdxH.
* (R)-S-Lactoylglutathione <=> (R)-Lactate. (R)-S-Lactoylglutathione + H2O <=> Glutathione + (R)-Lactate (R01736, EC 3.1.2.6). Catalysed by hydroxyacylglutathione hydrolase: gloB (PA25_09730), PA25_18540.
* O-Acetyl-L-homoserine <=> L-Homoserine. Acetyl-CoA + L-Homoserine <=> CoA + O-Acetyl-L-homoserine (R01776, EC 2.3.1.31). Catalysed by homoserine O-succinyltransferase/O-acetyltransferase: metA.
* D-Glucosamine <=> D-Glucosamine 6-phosphate. ATP + D-Glucosamine <=> ADP + D-Glucosamine 6-phosphate (R01961, EC 2.7.1.8). Catalysed by glucosamine kinase: nagK (PA25_20000).
* O-Acetyl-L-homoserine <=> L-Homocysteine. O-Acetyl-L-homoserine + Thiosulfate + Thioredoxin + H+ <=> L-Homocysteine + Sulfite + Thioredoxin disulfide + Acetate (R02026). Catalysed by cystathionine gamma-synthase: metB.
* N-Methylhistamine <=> Methylimidazole acetaldehyde. N-Methylhistamine + H2O + Oxygen <=> Methylimidazole acetaldehyde + Ammonia + Hydrogen peroxide (R04674, EC 1.4.3.4). Catalysed by monoamine oxidase: PA25_36270.
* Arachidonate <=> Phosphatidylcholine. Phosphatidylcholine + H2O <=> 1-Acyl-sn-glycero-3-phosphocholine + Arachidonate (R01317, EC 3.1.1.4). Catalysed by phospholipase A1/A2: PA25_30880.
* Nicotinamide-beta-riboside <=> Nicotinamide. Nicotinamide-beta-riboside + Orthophosphate <=> Nicotinamide + alpha-D-Ribose 1-phosphate (R02294, EC 2.4.2.1). Catalysed by purine-nucleoside phosphorylase: deoD-2.
* Nicotinamide-beta-riboside <=> Nicotinamide D-ribonucleotide. Nicotinamide D-ribonucleotide + H2O <=> Nicotinamide-beta-riboside + Orthophosphate (R02323, EC 3.1.3.5). Catalysed by 5'/3'-nucleotidase: surE; 5'-nucleotidase / UDP-sugar diphosphatase: ushA.
* Nicotinamide D-ribonucleotide <=> NAD+. NAD+ + H2O <=> AMP + Nicotinamide D-ribonucleotide (R00103, EC 3.6.1.22, 3.6.1.9). Catalysed by NAD+ diphosphatase: PA25_19960; nucleoside triphosphate diphosphatase: PA25_10190.
* Nicotinamide D-ribonucleotide <=> NAD+. ATP + Nicotinamide D-ribonucleotide <=> Diphosphate + NAD+ (R00137, EC 2.7.7.18). Catalysed by nicotinate-nucleotide adenylyltransferase: nadD.
* Nicotinamide D-ribonucleotide <=> Nicotinate D-ribonucleotide. Nicotinamide D-ribonucleotide + H2O <=> Nicotinate D-ribonucleotide + Ammonia (R02322, EC 3.5.1.42). Catalysed by nicotinamide-nucleotide amidase: PA25_27390.
* Deoxycytidine <=> Deoxyuridine. Deoxycytidine + H2O <=> Deoxyuridine + Ammonia (R02485, EC 3.5.4.5). Catalysed by cytidine deaminase: cdd.
* Deoxyuridine <=> dUMP. ATP + Deoxyuridine <=> ADP + dUMP (R02099, EC 2.7.1.21). Catalysed by thymidine kinase: tdk.
* Deoxyuridine <=> dUMP. dUMP + H2O <=> Deoxyuridine + Orthophosphate (R02102, EC 3.1.3.5, 3.1.3.-). Catalysed by 5'/3'-nucleotidase: surE; pyrimidine 5'-nucleotidase: PA25_29250; 5'-nucleotidase / UDP-sugar diphosphatase: ushA.
* Deoxyuridine <=> Uracil. Deoxyuridine + Orthophosphate <=> Uracil + 2-Deoxy-D-ribose 1-phosphate (R02484, EC 2.4.2.3, 2.4.2.1). Catalysed by uridine phosphorylase: PA25_34130; purine-nucleoside phosphorylase: deoD-2.
* (R)-Lactaldehyde <=> Methylglyoxal. (R)-Lactaldehyde + NAD+ <=> Methylglyoxal + NADH + H+ (R02527, EC 1.1.1.79). Catalysed by glyoxylate/hydroxypyruvate reductase: ghrA.
* (R)-S-Lactoylglutathione <=> Methylglyoxal. (R)-S-Lactoylglutathione <=> Glutathione + Methylglyoxal (R02530, EC 4.4.1.5). Catalysed by lactoylglutathione lyase: gloA (PA25_12330).
* beta-D-Fructose 6-phosphate <=> alpha-D-Glucose 6-phosphate. alpha-D-Glucose 6-phosphate <=> beta-D-Fructose 6-phosphate (R02740, EC 5.3.1.9). Catalysed by glucose-6-phosphate isomerase: pgi.
* 2-Deoxy-D-ribose 1-phosphate <=> 2-Deoxy-D-ribose 5-phosphate (R02749, EC 5.4.2.7). Catalysed by phosphopentomutase: deoB.
* 2-Deoxy-D-ribose 5-phosphate <=> D-Glyceraldehyde 3-phosphate. 2-Deoxy-D-ribose 5-phosphate <=> D-Glyceraldehyde 3-phosphate + Acetaldehyde (R01066, EC 4.1.2.4). Catalysed by deoxyribose-phosphate aldolase: deoC (PA25_31160).
* 3-Oxoacyl-[acyl-carrier protein] <=> (3R)-3-Hydroxyacyl-[acyl-carrier protein]. (3R)-3-Hydroxyacyl-[acyl-carrier protein] + NADP+ <=> 3-Oxoacyl-[acyl-carrier protein] + NADPH + H+ (R02767, EC 1.1.1.100). Catalysed by 3-oxoacyl-[acyl-carrier protein] reductase: PA25_03990, fabG_2, ivdG, fabG_4.
* (3R)-3-Hydroxyacyl-[acyl-carrier protein] <=> trans-2,3-Dehydroacyl-[acyl-carrier protein]. (3R)-3-Hydroxyacyl-[acyl-carrier protein] <=> trans-2,3-Dehydroacyl-[acyl-carrier protein] + H2O (R10208, EC 4.2.1.59). Catalysed by 3-hydroxyacyl-[acyl-carrier protein] dehydratase / trans-2-decenoyl-[acyl-carrier protein] isomerase: fabA; 3-hydroxyacyl-[acyl-carrier-protein] dehydratase: fabZ.
* UDP-N-acetylmuramoyl-L-alanine <=> UDP-N-acetylmuramoyl-L-alanyl-D-glutamate. ATP + UDP-N-acetylmuramoyl-L-alanine + D-Glutamate <=> ADP + Orthophosphate + UDP-N-acetylmuramoyl-L-alanyl-D-glutamate (R02783, EC 6.3.2.9). Catalysed by UDP-N-acetylmuramoylalanine--D-glutamate ligase: murD (PA25_03360).
* UDP-N-acetylmuramoyl-L-alanyl-gamma-D-glutamyl-L-lysine <=> UDPMurNAc(oyl-L-Ala-D-gamma-Glu-L-Lys-D-Ala-D-Ala). ATP + UDP-N-acetylmuramoyl-L-alanyl-gamma-D-glutamyl-L-lysine + D-Alanyl-D-alanine <=> ADP + Orthophosphate + UDPMurNAc(oyl-L-Ala-D-gamma-Glu-L-Lys-D-Ala-D-Ala) (R04573, EC 6.3.2.10). Catalysed by UDP-N-acetylmuramoyl-tripeptide--D-alanyl-D-alanine ligase: murF.
* UDPMurNAc(oyl-L-Ala-D-gamma-Glu-L-Lys-D-Ala-D-Ala) <=> MurAc(oyl-L-Ala-D-gamma-Glu-L-Lys-D-Ala-D-Ala)-diphospho-undecaprenol. UDPMurNAc(oyl-L-Ala-D-gamma-Glu-L-Lys-D-Ala-D-Ala) + di-trans,poly-cis-Undecaprenyl phosphate <=> UMP + MurAc(oyl-L-Ala-D-gamma-Glu-L-Lys-D-Ala-D-Ala)-diphospho-undecaprenol (R05629, EC 2.7.8.13). Catalysed by phospho-N-acetylmuramoyl-pentapeptide-transferase: mraY.
* MurAc(oyl-L-Ala-D-gamma-Glu-L-Lys-D-Ala-D-Ala)-diphospho-undecaprenol <=> Undecaprenyl-diphospho-N-acetylmuramoyl-(N-acetylglucosamine)-L-alanyl-gamma-D-glutamyl-L-lysyl-D-alanyl-D-alanine. MurAc(oyl-L-Ala-D-gamma-Glu-L-Lys-D-Ala-D-Ala)-diphospho-undecaprenol + UDP-N-acetyl-alpha-D-glucosamine <=> Undecaprenyl-diphospho-N-acetylmuramoyl-(N-acetylglucosamine)-L-alanyl-gamma-D-glutamyl-L-lysyl-D-alanyl-D-alanine + UDP (R05662, EC 2.4.1.227). Catalysed by UDP-N-acetylglucosamine--N-acetylmuramyl-(pentapeptide) pyrophosphoryl-undecaprenol N-acetylglucosamine transferase: murG.
* XTP <=> Xanthosine 5'-phosphate. XTP + H2O <=> Xanthosine 5'-phosphate + Diphosphate (R02720, EC 3.6.1.66). Catalysed by XTP/dITP diphosphohydrolase: rdgB.
* 5-Hydroxyindoleacetaldehyde <=> Serotonin. Serotonin + H2O + Oxygen <=> 5-Hydroxyindoleacetaldehyde + Ammonia + Hydrogen peroxide (R02908, EC 1.4.3.4). Catalysed by monoamine oxidase: PA25_36270.
* Pantetheine <=> Pantetheine 4'-phosphate. ATP + Pantetheine <=> ADP + Pantetheine 4'-phosphate (R02971, EC 2.7.1.33). Catalysed by type III pantothenate kinase: coaX.
* Leukotriene B4 <=> Leukotriene A4. Leukotriene A4 + H2O <=> Leukotriene B4 (R03057, EC 3.3.2.6). Catalysed by leukotriene-A4 hydrolase: PA25_31310.
* UDP-N-acetylmuramoyl-L-alanine <=> UDP-N-acetylmuramate. ATP + UDP-N-acetylmuramate + L-Alanine <=> ADP + Orthophosphate + UDP-N-acetylmuramoyl-L-alanine (R03193, EC 6.3.2.8). Catalysed by UDP-N-acetylmuramate--alanine ligase: murC (PA25_03390).
* O-Acetyl-L-homoserine <=> L-Cystathionine. O-Acetyl-L-homoserine + L-Cysteine <=> L-Cystathionine + Acetate (R03217, EC 2.5.1.48). Catalysed by cystathionine gamma-synthase: metB.
* 2',3'-Cyclic AMP <=> 3'-AMP. 2',3'-Cyclic AMP + H2O <=> 3'-AMP (R03537, EC 3.1.4.16). Catalysed by 2',3'-cyclic-nucleotide 2'-phosphodiesterase / 3'-nucleotidase: cpdB (PA25_38350).
* 3'-AMP <=> Adenosine. 3'-AMP + H2O <=> Adenosine + Orthophosphate (R01562, EC 3.1.3.6). Catalysed by 2',3'-cyclic-nucleotide 2'-phosphodiesterase / 3'-nucleotidase: cpdB; 5'/3'-nucleotidase: surE.
* 2',3'-Cyclic UMP <=> 3'-UMP. 2',3'-Cyclic UMP + H2O <=> 3'-UMP (R03538, EC 3.1.4.16). Catalysed by 2',3'-cyclic-nucleotide 2'-phosphodiesterase / 3'-nucleotidase: cpdB.
* 3'-UMP <=> Uridine. 3'-UMP + H2O <=> Uridine + Orthophosphate (R01877, EC 3.1.3.6). Catalysed by 2',3'-cyclic-nucleotide 2'-phosphodiesterase / 3'-nucleotidase: cpdB; 5'/3'-nucleotidase: surE.
* Carbamate <=> Carbamoyl phosphate. ATP + Carbamate <=> ADP + Carbamoyl phosphate (R01395, EC 6.3.5.5). Catalysed by carbamoyl-phosphate synthase large subunit: carB; carbamoyl-phosphate synthase small subunit: carA.
* L-Selenocysteine <=> L-Alanine + Hydrogen selenide. L-Selenocysteine + Reduced acceptor <=> Hydrogen selenide + L-Alanine + Acceptor (R03599, EC 4.4.1.16). Catalysed by cysteine desulfurase / selenocysteine lyase: sufS (PA25_17720).
* Linoleate <=> Phosphatidylcholine. Phosphatidylcholine + H2O <=> 1-Acyl-sn-glycero-3-phosphocholine + Linoleate (R07064, EC 3.1.1.4). Catalysed by phospholipase A1/A2: PA25_30880.
* Glutaminyl-tRNA <=> L-Glutamine. ATP + L-Glutamine + tRNA(Gln) <=> AMP + Diphosphate + Glutaminyl-tRNA (R03652, EC 6.1.1.18). Catalysed by glutaminyl-tRNA synthetase: glnS (PA25_18670).
* Aminoacetone <=> Methylglyoxal. Aminoacetone + H2O + Oxygen <=> Methylglyoxal + Ammonia + Hydrogen peroxide (R02529, EC 1.4.3.4). Catalysed by monoamine oxidase: PA25_36270.
* Phylloquinone <=> Phylloquinol. Phylloquinone + NADH + H+ <=> Phylloquinol + NAD+ (R03816, EC 1.6.5.2). Catalysed by NAD(P)H dehydrogenase (quinone): nqO2; NAD(P)H dehydrogenase (quinone): PA25_11600, PA25_18220.
* 2',3'-Cyclic CMP <=> 3'-CMP. 2',3'-Cyclic CMP + H2O <=> 3'-CMP (R03929, EC 3.1.4.16). Catalysed by 2',3'-cyclic-nucleotide 2'-phosphodiesterase / 3'-nucleotidase: cpdB.
* 3'-CMP <=> Cytidine. 3'-CMP + H2O <=> Cytidine + Orthophosphate (R02370, EC 3.1.3.6). Catalysed by 2',3'-cyclic-nucleotide 2'-phosphodiesterase / 3'-nucleotidase: cpdB; 5'/3'-nucleotidase: surE.
* 3-Hydroxyisovaleryl-CoA <=> 3-Methylcrotonyl-CoA. 3-Hydroxyisovaleryl-CoA <=> 3-Methylcrotonyl-CoA + H2O (R04137, EC 4.2.1.17). Catalysed by 3-hydroxyacyl-CoA dehydrogenase / enoyl-CoA hydratase / 3-hydroxybutyryl-CoA epimerase: fadJ; 3-hydroxyacyl-CoA dehydrogenase / enoyl-CoA hydratase / 3-hydroxybutyryl-CoA epimerase / enoyl-CoA isomerase: fadB.
* Globoside <=> alpha-D-Galactosyl-(1->4)-beta-D-galactosyl-(1->4)-beta-D-glucosyl-(1<->1)-ceramide. alpha-D-Galactosyl-(1->4)-beta-D-galactosyl-(1->4)-beta-D-glucosyl-(1<->1)-ceramide + N-Acetyl-D-galactosamine <=> Globoside + H2O (R04184, EC 3.2.1.52). Catalysed by hexosaminidase: PA25_03490, PA25_11800.
* (2S,3S)-3-Hydroxy-2-methylbutanoyl-CoA <=> 2-Methylacetoacetyl-CoA. (2S,3S)-3-Hydroxy-2-methylbutanoyl-CoA + NAD+ <=> 2-Methylacetoacetyl-CoA + NADH + H+ (R04203, EC 1.1.1.35). Catalysed by 3-hydroxyacyl-CoA dehydrogenase / enoyl-CoA hydratase / 3-hydroxybutyryl-CoA epimerase: fadJ; 3-hydroxyacyl-CoA dehydrogenase / enoyl-CoA hydratase / 3-hydroxybutyryl-CoA epimerase / enoyl-CoA isomerase: fadB.
* (2S,3S)-3-Hydroxy-2-methylbutanoyl-CoA <=> 2-Methylbut-2-enoyl-CoA. (2S,3S)-3-Hydroxy-2-methylbutanoyl-CoA <=> 2-Methylbut-2-enoyl-CoA + H2O (R04204, EC 4.2.1.17). Catalysed by 3-hydroxyacyl-CoA dehydrogenase / enoyl-CoA hydratase / 3-hydroxybutyryl-CoA epimerase: fadJ; 3-hydroxyacyl-CoA dehydrogenase / enoyl-CoA hydratase / 3-hydroxybutyryl-CoA epimerase / enoyl-CoA isomerase: fadB.
* N-Acetyl-D-galactosaminyl-(N-acetylneuraminyl)-D-galactosyl-D-glucosylceramide <=> GM3. N-Acetyl-D-galactosaminyl-(N-acetylneuraminyl)-D-galactosyl-D-glucosylceramide + H2O <=> GM3 + N-Acetyl-D-galactosamine (R04586, EC 3.2.1.52). Catalysed by hexosaminidase: PA25_03490, PA25_11800.
* 5-Hydroxykynurenamine <=> 4,6-Dihydroxyquinoline. 5-Hydroxykynurenamine + H2O + Oxygen <=> 4,6-Dihydroxyquinoline + Ammonia + Hydrogen peroxide + H2O (R04908, EC 1.4.3.4). Catalysed by monoamine oxidase: PA25_36270.
* L-Selenocysteine <=> L-Selenocystathionine. O-Phosphorylhomoserine + L-Selenocysteine <=> L-Selenocystathionine + Orthophosphate (R04944, EC 2.5.1.48). Catalysed by cystathionine gamma-synthase: metB.
* L-Selenocystathionine <=> Selenohomocysteine. L-Selenocystathionine + H2O <=> Selenohomocysteine + Ammonia + Pyruvate (R04941, EC 4.4.1.13). Catalysed by cysteine-S-conjugate beta-lyase: PA25_19950.
* Selenohomocysteine <=> L-Selenomethionine. Selenohomocysteine + 5-Methyltetrahydropteroyltri-L-glutamate <=> L-Selenomethionine + Tetrahydropteroyltri-L-glutamate (R09365, EC 2.1.1.13, 2.1.1.14). Catalysed by 5-methyltetrahydrofolate--homocysteine methyltransferase: PA25_13140, PA25_13150; 5-methyltetrahydropteroyltriglutamate--homocysteine methyltransferase: PA25_38490.
* L-Selenomethionine <=> Methaneselenol. L-Selenomethionine + H2O <=> Methaneselenol + Ammonia + 2-Oxobutanoate (R04770, EC 4.4.1.11). Catalysed by methionine-gamma-lyase: mdeA.
* L-Selenomethionine <=> Selenomethionyl-tRNA(Met). ATP + L-Selenomethionine + tRNA(Met) <=> AMP + Diphosphate + Selenomethionyl-tRNA(Met) (R04773, EC 6.1.1.10). Catalysed by methionyl-tRNA synthetase: metG (PA25_13470).
* L-Selenocysteine <=> L-Selenocystathionine. O-Succinyl-L-homoserine + L-Selenocysteine <=> L-Selenocystathionine + Succinate (R04946, EC 2.5.1.48). Catalysed by cystathionine gamma-synthase: metB.
* GA2 <=> Lactosylceramide. GA2 + H2O <=> Lactosylceramide + N-Acetyl-D-galactosamine (R03492, EC 3.2.1.52). Catalysed by hexosaminidase: PA25_03490, PA25_11800.
* 2',3'-Cyclic GMP <=> Guanosine 3'-phosphate. 2',3'-Cyclic GMP + H2O <=> Guanosine 3'-phosphate (R05135, EC 3.1.4.16). Catalysed by 2',3'-cyclic-nucleotide 2'-phosphodiesterase / 3'-nucleotidase: cpdB.
* Guanosine 3'-phosphate <=> Guanosine. Guanosine 3'-phosphate + H2O <=> Guanosine + Orthophosphate (R02148, EC 3.1.3.6). Catalysed by 2',3'-cyclic-nucleotide 2'-phosphodiesterase / 3'-nucleotidase: cpdB; 5'/3'-nucleotidase: surE.
* trans-3-Chloroallyl aldehyde <=> trans-3-Chloro-2-propene-1-ol. trans-3-Chloro-2-propene-1-ol + NAD+ <=> trans-3-Chloroallyl aldehyde + NADH + H+ (R05233, EC 1.1.1.1). Catalysed by S-(hydroxymethyl)glutathione dehydrogenase / alcohol dehydrogenase: frmA.
* cis-3-Chloroallyl aldehyde <=> cis-3-Chloro-2-propene-1-ol. cis-3-Chloro-2-propene-1-ol + NAD+ <=> cis-3-Chloroallyl aldehyde + NADH + H+ (R05234, EC 1.1.1.1). Catalysed by S-(hydroxymethyl)glutathione dehydrogenase / alcohol dehydrogenase: frmA.
* Reduced riboflavin <=> Riboflavin. Reduced riboflavin + NADP+ <=> Riboflavin + NADPH + H+ (R05707, EC 1.5.1.41). Catalysed by NAD(P)H-flavin reductase: fre.
* L-Allothreonine <=> Glycine. L-Allothreonine <=> Glycine + Acetaldehyde (R06171, EC 4.1.2.48). Catalysed by threonine aldolase: PA25_36890.
* 1-(1-Alkenyl)-sn-glycero-3-phosphoethanolamine <=> O-1-Alk-1-enyl-2-acyl-sn-glycero-3-phosphoethanolamine. O-1-Alk-1-enyl-2-acyl-sn-glycero-3-phosphoethanolamine + H2O <=> 1-(1-Alkenyl)-sn-glycero-3-phosphoethanolamine + Carboxylate (R07379, EC 3.1.1.4). Catalysed by phospholipase A1/A2: PA25_30880.
* Reduced riboflavin <=> Riboflavin. Reduced riboflavin + NAD+ <=> Riboflavin + NADH + H+ (R09750, EC 1.5.1.41). Catalysed by NAD(P)H-flavin reductase: fre.
* Linamarin <=> Acetone cyanohydrin. Linamarin + H2O <=> Acetone cyanohydrin + beta-D-Glucose (R10040, EC 3.2.1.21). Catalysed by beta-glucosidase: celD; beta-glucosidase: PA25_16720.
* (S)-2-Aminobutanoate <=> 2-Oxobutanoate. (S)-2-Aminobutanoate + 2-Oxoglutarate <=> 2-Oxobutanoate + L-Glutamate (R10991, EC 2.6.1.42). Catalysed by branched-chain amino acid aminotransferase: ilvE.
* (S)-2-Aminobutanoate <=> gamma-L-Glutamyl-L-2-aminobutyrate. ATP + L-Glutamate + (S)-2-Aminobutanoate <=> ADP + Orthophosphate + gamma-L-Glutamyl-L-2-aminobutyrate (R10993, EC 6.3.2.2). Catalysed by glutamate---cysteine ligase: gshA.
* gamma-L-Glutamyl-L-2-aminobutyrate <=> Ophthalmate. ATP + gamma-L-Glutamyl-L-2-aminobutyrate + Glycine <=> ADP + Orthophosphate + Ophthalmate (R10994, EC 6.3.2.3). Catalysed by glutathione synthase: gshB_1, gshB_2.
* H. pylori KDO2-lipid IVA <=> Stearoyl-KDO2-lipid IVA. Octadecanoyl-[acyl-carrier protein] + H. pylori KDO2-lipid IVA <=> Stearoyl-KDO2-lipid IVA + Acyl-carrier protein (R12193, EC 2.3.1.-). Catalysed by Kdo2-lipid IVA lauroyltransferase/acyltransferase: htrB.
* Acyl-[acyl-carrier protein] <=> Acyl phosphate. Acyl-[acyl-carrier protein] + Orthophosphate <=> Acyl phosphate + Acyl-carrier protein (R12240, EC 2.3.1.274). Catalysed by phosphate acyltransferase: plsX (PA25_18810).
* Daidzin <=> Daidzein. Daidzin + H2O <=> Daidzein + beta-D-Glucose (R13051, EC 3.2.1.21). Catalysed by beta-glucosidase: celD; beta-glucosidase: PA25_16720.
* Acyl-[acyl-carrier protein] + Malonyl-[acyl-carrier protein] <=> 3-Oxoacyl-[acyl-carrier protein] + CO2 + Acyl-carrier protein (R02768, EC 2.3.1.179, 2.3.1.41). Catalysed by 3-oxoacyl-[acyl-carrier-protein] synthase I: fabB; 3-oxoacyl-[acyl-carrier-protein] synthase II: fabF, PA25_32060.

[Other genes on the map]
* ccoN (PA25_13830): cytochrome c oxidase, cbb3-type subunit I [K00404; EC 7.1.1.9]
* ccoO (PA25_13820): peptidase S41 [K00405]
* ccoP (PA25_13800): Cbb3-type cytochrome c oxidase subunit [K00406]
* ccoQ (PA25_13810): cytochrome oxidase [K00407]
* petA (PA25_03030): ubiquinol-cytochrome c reductase iron-sulfur subunit [K00411; EC 7.1.1.8]
* PA25_03040: cytochrome b [K00412]
* PA25_03050: cytochrome c [K00413]
* oel1 (PA25_02010): acyl-CoA desaturase [K00507; EC 1.14.19.1]
* atpB (PA25_32260): ATP synthase subunit a [K02108]
* atpF (PA25_32240): ATP synthase subunit b [K02109]
* atpE (PA25_32250): ATP synthase subunit c [K02110]
* atpA (PA25_32220): ATP synthase subunit alpha [K02111; EC 7.1.2.2, 7.2.2.1]
* atpD (PA25_32200): ATP synthase subunit beta [K02112; EC 7.1.2.2, 7.2.2.1]
* atpH (PA25_32230): ATP synthase subunit delta [K02113]
* atpC (PA25_32190): ATP synthase epsilon chain [K02114]
* atpG (PA25_32210): ATP synthase gamma chain [K02115]
* PA25_28180: cytochrome c oxidase assembly protein [K02258]
* coxA (PA25_28190): cytochrome c oxidase subunit 1 [K02274; EC 7.1.1.9]
* PA25_28200: hypothetical protein [K02275; EC 7.1.1.9]
* coxC (PA25_28170): MFS transporter [K02276; EC 7.1.1.9]
* gamA (PA25_19970): putative glucosamine-6-phosphate deaminase 2 [K02564; EC 3.5.99.6]
* PA25_28820: lipopolysaccharide heptosyltransferase II [K02843; EC 2.4.99.24]
* ftsI (PA25_03320): peptidoglycan glycosyltransferase FtsI [K03587; EC 3.4.16.4]
* mrcB (PA25_06650): penicillin-binding protein 1B [K05365; EC 2.4.99.28, 3.4.16.4]
* mcrA (PA25_30040): penicillin-binding protein 1A [K05366; EC 2.4.99.28, 3.4.16.4]
* mrdA (PA25_24040): penicillin-binding protein 2 [K05515; EC 3.4.16.4]
* dacA (PA25_24070): D-alanyl-D-alanine carboxypeptidase [K07258; EC 3.4.16.4]

[Modules complete in this genome]
* Valine/isoleucine biosynthesis, pyruvate => valine / 2-oxobutanoate => isoleucine (M00019)
* Serine biosynthesis, glycerate-3P => serine (M00020)
* Cysteine biosynthesis, serine => cysteine (M00021)
* Shikimate pathway, phosphoenolpyruvate + erythrose-4P => chorismate (M00022)
* Tryptophan biosynthesis, chorismate => tryptophan (M00023)
* Riboflavin biosynthesis, plants and bacteria, GTP => riboflavin/FMN/FAD (M00125)
* Tetrahydrofolate biosynthesis, GTP => THF (M00126)
* Histidine biosynthesis, PRPP => histidine (M00026)
* Ornithine biosynthesis, glutamate => ornithine (M00028)
* De novo purine biosynthesis, PRPP + glutamine => IMP (M00048)
* Adenine ribonucleotide biosynthesis, IMP => ADP,ATP (M00049)
* Guanine ribonucleotide biosynthesis, IMP => GDP,GTP (M00050)
* Pyrimidine ribonucleotide biosynthesis, UMP => UDP/UTP,CDP/CTP (M00052)
* Cytochrome c oxidase, cbb3-type (M00156)
* Deoxyribonucleotide biosynthesis, ADP/GDP/CDP/UDP => dATP/dGTP/dCTP/dUTP (M00053)
* Leucine degradation, leucine => acetoacetate + acetyl-CoA (M00036)
* beta-Oxidation, acyl-CoA synthesis (M00086)
* Polyamine biosynthesis, arginine => agmatine => putrescine => spermidine (M00133)
* Histidine degradation, histidine => N-formiminoglutamate => glutamate (M00045)
* Succinate dehydrogenase, prokaryotes (M00149)
* Citrate cycle, first carbon oxidation, oxaloacetate => 2-oxoglutarate (M00010)
* Citrate cycle, second carbon oxidation, 2-oxoglutarate => oxaloacetate (M00011)
* Glyoxylate cycle (M00012)
* Glycolysis, core module involving three-carbon compounds (M00002)
* Gluconeogenesis, oxaloacetate => fructose-6P (M00003)
* Pentose phosphate pathway (Pentose phosphate cycle) (M00004)
* PRPP biosynthesis, ribose-5P => PRPP (M00005)
* Pentose phosphate pathway, oxidative phase, glucose-6P => ribulose-5P (M00006)
* Glycolysis (Embden-Meyerhof pathway), glucose => pyruvate (M00001)
* NAD biosynthesis, aspartate => quinolinate => NAD (M00115)
* Ubiquinone biosynthesis, prokaryotes, chorismate (+ polyprenyl-PP) => ubiquinol (M00117)
* Glutathione biosynthesis, glutamate => glutathione (M00118)
* Pentose phosphate pathway, non-oxidative phase, fructose-6P => ribose-5P (M00007)
* Entner-Doudoroff pathway, glucose-6P => glyceraldehyde-3P + pyruvate (M00008)
* Citrate cycle (TCA cycle, Krebs cycle) (M00009)
* Proline biosynthesis, glutamate => proline (M00015)
* Lysine biosynthesis, succinyl-DAP pathway, aspartate => lysine (M00016)
* Methionine biosynthesis, aspartate => homoserine => methionine (M00017)
* Threonine biosynthesis, aspartate => homoserine => threonine (M00018)
* Coenzyme A biosynthesis, pantothenate => CoA (M00120)
* Cobalamin biosynthesis, cobyrinate a,c-diamide => cobalamin (M00122)
* Biotin biosynthesis, pimeloyl-ACP/CoA => biotin (M00123)
* Pyridoxal phosphate biosynthesis, erythrose-4P => pyridoxal-P (M00124)
* Assimilatory sulfate reduction, sulfate => H2S (M00176)
* Cytochrome bc1 complex respiratory unit (M00151)
* Cytochrome c oxidase, prokaryotes (M00155)
* UDP-Glc biosynthesis, Glc => UDP-Glc (M00549)
* Betaine biosynthesis, choline => betaine (M00555)
* Glycine cleavage system (M00621)
* Isoleucine biosynthesis, threonine => 2-oxobutanoate => isoleucine (M00570)
* F-type ATPase, prokaryotes and chloroplasts (M00157)
* Phosphate acetyltransferase-acetate kinase pathway, acetyl-CoA => acetate (M00579)
* Leucine biosynthesis, 2-oxoisovalerate => 2-oxoisocaproate (M00432)
* Fatty acid biosynthesis, initiation (M00082)
* Fatty acid biosynthesis, elongation (M00083)
* CAM (Crassulacean acid metabolism), dark (M00168)
* Pyruvate oxidation, pyruvate => acetyl-CoA (M00307)
* beta-Oxidation (M00087)
* Phosphatidylethanolamine (PE) biosynthesis, PA => PS => PE (M00093)
* Arginine biosynthesis, ornithine => arginine (M00844)
* Glycogen biosynthesis, glucose-1P => glycogen/starch (M00854)
* Lipoic acid biosynthesis, plants and bacteria, octanoyl-ACP => dihydrolipoyl-E2/H (M00881)
* Hydroxyproline degradation, trans-4-hydroxy-L-proline => 2-oxoglutarate (M00948)
* Proline degradation, proline => glutamate (M00970)
* UDP-GlcNAc biosynthesis, prokaryotes, Fru-6P => UDP-GlcNAc (M00909)
* UDP-MurNAc biosynthesis, Fru-6P => UDP-MurNAc (M00995)
* UDP-QuiNAc biosynthesis, UDP-GlcNAc => UDP-QuiNAc (M01009)
* UDP-ManNAcA biosynthesis, UDP-GlcNAc => UDP-ManNAcA (M01014)
* UDP-MurNAc biosynthesis, anhMurNAc => UDP-MurNAc (M00996)
* Methylcitrate cycle (M00982)
